Model Exported from COBRA Toolbox (emilpaulitz/PCM): Thiamine metabolism
Organism: an organism or community that the file does not name
16 reactions and 9 genes.

- Cysteine + [Enzyme]-cysteine ⇌ L-Alanine + [Enzyme]-S-sulfanylcysteine in the chloroplast. L-cysteine:[enzyme]-cysteine sulfurtransferase (EC 2.8.1.7), encoded by ATN13_1G17410. KEGG R07460; MetaNetX MNXR111094.
- Adenosine 5-triphosphate + 5-phosphoribosyl-N-formyl glycineamidine → Adenosine 5-diphosphate + Orthophosphate + H+, proton + 5-Aminoimidazole ribonucleotide in the chloroplast. 2-Formamido-5-phospo-ribosyl acetamide cyclo-ligase (EC 6.3.3.1), encoded by ATN13_3G50580. Rhea 23032, 23033; KEGG R04208; MetaNetX MNXR108734.
- H+, proton + 4-Amino-5-hydroxymethyl-2-methylpyrimidine diphosphate + 4-Methyl-5-(2-phosphooxyethyl)thiazole → Diphosphate, Pyrophosphate + Thiamin monophosphate in the chloroplast. 2-methyl-4-amino-5-hydroxymethylpyrimidine-diphosphate:4-methyl-5-(2-phosphoethyl)-thiazole 2-methyl-4-aminopyridine-5-methenyltransferase (EC 2.5.1.3), encoded by At1g22940. Rhea 22328, 22329; KEGG R03223; MetaNetX MNXR188922. Imported from aragem model, gpr from Uniprot
- 4-Amino-5-hydroxymethyl-2-methylpyrimidine diphosphate + 2-(2-Carboxy-4-methylthiazol-5-yl)ethyl phosphate ⇌ CO2, carbon dioxide + Diphosphate, Pyrophosphate + H+, proton + Thiamin monophosphate in the chloroplast. 2-methyl-4-amino-5-hydroxymethylpyrimidine-diphosphate:2-(2-carboxy-4-methylthiazol-5-yl)ethyl phosphate 2-methyl-4-aminopyrimidine-5-methenyltransferase (EC 2.5.1.3), encoded by At1g22940. Rhea 47848, 47849; KEGG R10712; MetaNetX MNXR114031.
- Adenosine 5-triphosphate + H+, proton + 4-Amino-5-hydroxymethyl-2-methylpyrimidine → Adenosine 5-diphosphate + 4-Amino-2-methyl-5-(phosphooxymethyl)pyrimidine in the chloroplast. ATP:4-amino-5-hydroxymethyl-2-methylpyrimidine 5-phosphotransferase (EC 2.7.1.49), encoded by At1g22940. Rhea 23096, 23097; KEGG R03471; MetaNetX MNXR188235. Imported from aragem model, gpr from Uniprot
- Adenosine 5-triphosphate + 4-Amino-2-methyl-5-(phosphooxymethyl)pyrimidine → Adenosine 5-diphosphate + 2 H+, proton + 4-Amino-5-hydroxymethyl-2-methylpyrimidine diphosphate in the chloroplast. ATP:4-amino-2-methyl-5-phosphomethylpyrimidine phosphotransferase (EC 2.7.4.7), encoded by A0A0B2SKQ5. Rhea 19893, 19894; KEGG R04509; MetaNetX MNXR103045. Imported from aragem model, gpr from Uniprot
- S-Adenosylmethionine + 5-Aminoimidazole ribonucleotide ⇌ Formate + L-Methionine + H+, proton + 5'-Deoxyadenosine + 4-Amino-2-methyl-5-(phosphooxymethyl)pyrimidine + CO in the chloroplast. 5-amino-1-(5-phospho-D-ribosyl)imidazole formate-lyase (decarboxylating, 4-amino-2-methyl-5-phosphomethylpyrimidine-forming) (EC 4.1.99.17), encoded by At2g29630. Rhea 24840, 24841; KEGG R03472; MetaNetX MNXR108194.
- NAD+ + Glycine + H+, proton + [Protein]-L-cysteine → 3 H2O, water + ADP-5-ethyl-4-methylthiazole-2-carboxylate + Nicotinamide + [Protein]-dehydroalanine in the chloroplast. NAD+:glycine ADP-D-ribosyltransferase (dehydroalanine-producing) (EC 2.4.2.60), encoded by At5g54770. KEGG R10685; MetaNetX MNXR139808.
- H2O, water + Thiamin monophosphate → Orthophosphate + Thiamine in the chloroplast. thiamin monophosphate phosphohydrolase (EC 3.1.3.1, 3.1.3.100, 3.1.3.2), no gene assigned. Rhea 47948, 47949; KEGG R02135; MetaNetX MNXR104823. Imported from aragem model, gpr from Uniprot
- Adenosine 5-triphosphate + Thiamine → Adenosine 5-monophosphate + ThPP, Thiamine pyrophosphate + H+, proton in the chloroplast. ATP:thiamine diphosphotransferase (EC 2.7.6.2), encoded by GRMZM2G031461_T01.CDS. Rhea 11576, 11577; KEGG R00619; MetaNetX MNXR104886. Evidence and GPR from Uniprot or BRENDA
- H2O, water + ADP-5-ethyl-4-methylthiazole-2-carboxylate ⇌ Adenosine 5-monophosphate + 2 H+, proton + 2-(2-Carboxy-4-methylthiazol-5-yl)ethyl phosphate in the chloroplast. R10711, encoded by At5g54770. KEGG R10711; MetaNetX MNXR139812.
- H+, proton + Hydrosulfide + [Protein]-dehydroalanine → [Protein]-L-cysteine in the chloroplast. unknown reaction; added to make thiamine phostphate biosynthesis possible, no gene assigned.
- H2O, water + ThPP, Thiamine pyrophosphate ⇌ Orthophosphate + H+, proton + Thiamin monophosphate in the chloroplast. thiamin diphosphate phosphohydrolase (EC 3.6.1.15), encoded by unknown gene. Rhea 27998, 27999; KEGG R00615; MetaNetX MNXR104756. Enzyme unknown. Rxn required for thiamine metabolism
- Adenosine 5-triphosphate + Thiamin monophosphate → Adenosine 5-diphosphate + ThPP, Thiamine pyrophosphate in the chloroplast. ATP:thiamin-phosphate phosphotransferase (EC 2.7.4.16), encoded by unknown gene. Rhea 15913, 15914; KEGG R00617; MetaNetX MNXR104907. Evidence and GPR from Uniprot or BRENDA
- H2O, water + Thiamine → H+, proton + 4-Amino-5-hydroxymethyl-2-methylpyrimidine + 5-(2-Hydroxyethyl)-4-methylthiazole in the chloroplast. thiamin hydrolase (EC 3.5.99.2), encoded by unknown gene. Rhea 17509, 17510; KEGG R02133; MetaNetX MNXR104901. Evidence and GPR from Uniprot or BRENDA
- Adenosine 5-triphosphate + 5-(2-Hydroxyethyl)-4-methylthiazole → Adenosine 5-diphosphate + H+, proton + 4-Methyl-5-(2-phosphooxyethyl)thiazole in the chloroplast. ATP:4-methyl-5-(2-hydroxyethyl)thiazole 2-phosphotransferase (EC 2.7.1.50), encoded by GRMZM2G018375_T01.CDS or GRMZM2G018375_T02.CDS. Rhea 24212, 24213; KEGG R04448; MetaNetX MNXR100611. Evidence and GPR from Uniprot or BRENDA

Genes: ATN13_1G17410, ATN13_3G50580, At1g22940, A0A0B2SKQ5, At2g29630, At5g54770, GRMZM2G031461_T01.CDS, GRMZM2G018375_T01.CDS, GRMZM2G018375_T02.CDS